One subsystem of BiGGr 374923_7, a genome-scale metabolic model of Shigella flexneri 1a (genome 374923.7): 26 reactions and 33 genes.

- CO2 + H2O <-> hydrogencarbonate + hydron in the cytosol. HCO3 equilibration reaction, encoded by IEOAGEKA_04527.
- 2 hydron + 2 superoxide -> hydrogen peroxide + dioxygen in the cytosol. superoxide dismutase, encoded by IEOAGEKA_00282 or IEOAGEKA_02710.
- 2 H2O + dioxygen + 7H-purine-2,6,8-triol -> 1-(5-hydroxy-2-oxo-2,3-dihydroimidazol-4-yl)urea + CO2 + hydrogen peroxide in the cytosol. uricase (EC 1.7.3.3), no gene assigned.
- hydrogen peroxide + hydron + NADH(2-) -> 2 H2O + NAD(1-) in the cytosol. NADH peroxidase (EC 1.11.1.1), encoded by IEOAGEKA_04068 and IEOAGEKA_04069.
- betaine aldehyde + H2O + NAD(1-) -> glycine betaine + 2 hydron + NADH(2-) in the cytosol. betaine-aldehyde dehydrogenase (EC 1.2.1.8), encoded by GAP.
- choline + NAD(1-) -> betaine aldehyde + hydron + NADH(2-) in the cytosol. choline dehydrogenase (EC 1.1.1, 1.1.1.1), encoded by GAP.
- betaine aldehyde + H2O + NADP(3-) -> glycine betaine + 2 hydron + NADPH(4-) in the cytosol. betaine-aldehyde dehydrogenase (EC 1.2.1.8), encoded by GAP.
- 2 Flavodoxin semi oxidized + NADPH(4-) -> 2 Flavodoxin reduced + hydron + NADP(3-) in the cytosol. Flavodoxin reductase (NADPH), encoded by (IEOAGEKA_00264 and IEOAGEKA_01450) or (IEOAGEKA_00264 and IEOAGEKA_03970).
- Thiosulfate + hydrogen cyanide -> hydron + sulfite + thiocyanate in the cytosol. Cyanide sulfurtransferase, encoded by IEOAGEKA_00862 or IEOAGEKA_01658 or IEOAGEKA_01797.
- 2 hydrogen peroxide -> 2 H2O + dioxygen in the cytosol. catalase (EC 1.11.1.21, 1.11.1.6), encoded by IEOAGEKA_02923 or IEOAGEKA_00246.
- 2 hydron + 2 superoxide -> hydrogen peroxide + dioxygen in the periplasm. superoxide dismutase (EC 1.15.1.1), encoded by IEOAGEKA_02724.
- H2O + hydrogenphosphite -> dihydrogen + phosphate in the periplasm. Phosphonate hydrogenase (periplasm), encoded by IEOAGEKA_04411.
- Glutaredoxin (oxidized) + 2 glutathionate(1-) -> Glutaredoxin (reduced) + glutathione disulfide(2-) in the cytosol. Glutaredoxin reductase, encoded by IEOAGEKA_03401 or IEOAGEKA_00652 or IEOAGEKA_02712 or IEOAGEKA_03755.
- trans-aconitate(3-) + (S)-S-adenosyl-L-methionine -> (2E)-3-(methoxycarbonyl)pent-2-enedioate(2-) + S-adenosyl-L-homocysteine zwitterion in the cytosol. Trans-aconitate methyltransferase (EC 2.1.1.144), encoded by IEOAGEKA_02831.
- ATP(4-) + H2O + selanide -> Selenophosphate + adenosine 5'-monophosphate(2-) + phosphate in the cytosol. Selenophosphate synthase, encoded by IEOAGEKA_02968.
- Applipoprotein + 1,2-dihexadecanoyl-sn-glycero-3-phosphoethanolamine zwitterion -> 2-hexadecanoyl-sn-glycero-3-phosphoethanolamine zwitterion + Lipoprotein in the periplasm. Apolipoprotein N-acyltransferase (phosphatidylethanolamine, periplasm), encoded by IEOAGEKA_02685 and IEOAGEKA_03946.
- Applipoprotein + Phosphatidylglycerol (dihexadecanoyl, n-C16:0) -> 2-Acyl-sn-glycero-3-phosphoglycerol (n-C16:0) + Lipoprotein in the periplasm. Apolipoprotein N-acyltransferase (phosphatidylglycerol, periplasm), encoded by IEOAGEKA_02685 and IEOAGEKA_03946.
- Reduced thioredoxin + hydrogen peroxide -> Oxidized thioredoxin + 2 H2O in the cytosol. Hydrogen peroxide reductase (thioredoxin), encoded by (IEOAGEKA_00427 and IEOAGEKA_01845) or IEOAGEKA_02897 or (IEOAGEKA_01718 and IEOAGEKA_01845).
- Protein disulfide isomerase II (oxidized) + 2 glutathionate(1-) -> Protein disulfide isomerase II (reduced) + glutathione disulfide(2-) in the periplasm. DsbC:glutathione thiotransferase, encoded by IEOAGEKA_01452.
- Periplasmic disulfide isomerase/thiol-disulphide oxidase (oxidized) + 2 glutathionate(1-) -> Periplasmic disulfide isomerase/thiol-disulphide oxidase (reduced) + glutathione disulfide(2-) in the periplasm. DsbG:glutathione thiotransferase, encoded by IEOAGEKA_04070.
- Periplasmic protein disulfide isomerase I (reduced) [periplasm] + ubiquinone-8 [cytosol] -> Periplasmic protein disulfide isomerase I (oxidized) [periplasm] + ubiquinol-8 [cytosol]. DsbA protein reoxidation reaction (aerobic), encoded by IEOAGEKA_03283 and IEOAGEKA_00343.
- Periplasmic protein disulfide isomerase I (reduced) [periplasm] + menaquinone-8 [cytosol] -> Periplasmic protein disulfide isomerase I (oxidized) [periplasm] + menaquinol-8 [cytosol]. DsbA protein reoxidation reaction (anaerobic), encoded by IEOAGEKA_03283 and IEOAGEKA_00343.
- Fused thiol:disulfide interchange protein (oxidized) + Reduced thioredoxin -> Fused thiol:disulfide interchange protein (reduced) + Oxidized thioredoxin in the cytosol. DsbD reductase, encoded by (IEOAGEKA_01718 and IEOAGEKA_04804) or (IEOAGEKA_00427 and IEOAGEKA_04804).
- 2 glutathionate(1-) + hydrogen peroxide -> glutathione disulfide(2-) + 2 H2O in the cytosol. glutathione peridoxase (EC 1.11.1.9), encoded by IEOAGEKA_02897.
- trans-aconitate(3-) <-> cis-aconitate(3-) in the cytosol. aconitate isomerase (spontaneous) (EC 5.3.3.7), spontaneous (no gene).
- (S)-S-adenosyl-L-methionine + tellurite -> S-adenosyl-L-homocysteine zwitterion + methanetelluronate(1-) in the cytosol. tellurite methyltransferase, encoded by GAP.

Subsystem: Unassigned